Biosynthesis of nucleotide sugars - Bacillus pumilus SH-B9
KEGG pathway bpus01250
Organism: Bacillus pumilus SH-B9 (Prokaryotes > Bacteria > Bacilli > Bacillus)
Genes are placed on KEGG's reference pathway by orthology. The organism may not use every step.
Class: Pathway map

UDP-MurNAc biosynthesis, Fru-6P => UDP-MurNAc (module M00995, complete in this genome)
1) D-Fructose 6-phosphate => D-Glucosamine 6-phosphate. L-Glutamine + D-Fructose 6-phosphate <=> L-Glutamate + D-Glucosamine 6-phosphate (R00768, EC 2.6.1.16). Catalysed by glutamine---fructose-6-phosphate transaminase (isomerizing): UP12_01080.
2) D-Glucosamine 6-phosphate => alpha-D-Glucosamine 1-phosphate. alpha-D-Glucosamine 1-phosphate <=> D-Glucosamine 6-phosphate (R02060, EC 5.4.2.10). Catalysed by phosphoglucosamine mutase: UP12_01075.
3) alpha-D-Glucosamine 1-phosphate => N-Acetyl-alpha-D-glucosamine 1-phosphate. Acetyl-CoA + alpha-D-Glucosamine 1-phosphate <=> CoA + N-Acetyl-alpha-D-glucosamine 1-phosphate (R05332, EC 2.3.1.157). Catalysed by bifunctional UDP-N-acetylglucosamine pyrophosphorylase / glucosamine-1-phosphate N-acetyltransferase: glmU (UP12_00315).
4) N-Acetyl-alpha-D-glucosamine 1-phosphate => UDP-N-acetyl-alpha-D-glucosamine. UTP + N-Acetyl-alpha-D-glucosamine 1-phosphate <=> Diphosphate + UDP-N-acetyl-alpha-D-glucosamine (R00416, EC 2.7.7.23). Catalysed by bifunctional UDP-N-acetylglucosamine pyrophosphorylase / glucosamine-1-phosphate N-acetyltransferase: glmU.
5) UDP-N-acetyl-alpha-D-glucosamine => UDP-N-acetyl-3-(1-carboxyvinyl)-D-glucosamine. Phosphoenolpyruvate + UDP-N-acetyl-alpha-D-glucosamine <=> UDP-N-acetyl-3-(1-carboxyvinyl)-D-glucosamine + Orthophosphate (R00660, EC 2.5.1.7). Catalysed by UDP-N-acetylglucosamine 1-carboxyvinyltransferase: UP12_17155, UP12_17315.
6) UDP-N-acetyl-3-(1-carboxyvinyl)-D-glucosamine => UDP-N-acetylmuramate. UDP-N-acetylmuramate + NAD+ <=> UDP-N-acetyl-3-(1-carboxyvinyl)-D-glucosamine + NADH + H+ (R03191, EC 1.3.1.98). Catalysed by UDP-N-acetylmuramate dehydrogenase: UP12_07385. Alternatively: UDP-N-acetylmuramate + NADP+ <=> UDP-N-acetyl-3-(1-carboxyvinyl)-D-glucosamine + NADPH + H+ (R03192, EC 1.3.1.98). Catalysed by UDP-N-acetylmuramate dehydrogenase: UP12_07385.

dTDP-L-Rha biosynthesis, Glc-1P => dTDP-L-Rha (module M00793, complete in this genome)
1) D-Glucose 1-phosphate => dTDP-glucose. dTTP + D-Glucose 1-phosphate <=> Diphosphate + dTDP-glucose (R02328, EC 2.7.7.24). Catalysed by glucose-1-phosphate thymidylyltransferase: UP12_17650.
2) dTDP-glucose => dTDP-4-oxo-6-deoxy-D-glucose. dTDP-glucose <=> dTDP-4-oxo-6-deoxy-D-glucose + H2O (R06513, EC 4.2.1.46). Catalysed by dTDP-glucose 4,6-dehydratase: UP12_17645.
3) dTDP-4-oxo-6-deoxy-D-glucose <=> dTDP-4-dehydro-beta-L-rhamnose (R06514, EC 5.1.3.13). Catalysed by dTDP-4-dehydrorhamnose 3,5-epimerase: UP12_17635.
4) dTDP-4-dehydro-beta-L-rhamnose => dTDP-L-rhamnose. dTDP-L-rhamnose + NADP+ <=> dTDP-4-dehydro-beta-L-rhamnose + NADPH + H+ (R02777, EC 1.1.1.133). Catalysed by dTDP-4-dehydrorhamnose reductase: UP12_17640.

UDP-Glc biosynthesis, Glc => UDP-Glc (module M00549, complete in this genome)
1) alpha-D-Glucose => alpha-D-Glucose 6-phosphate. ATP + alpha-D-Glucose <=> ADP + alpha-D-Glucose 6-phosphate (R01786, EC 2.7.1.2). Catalysed by glucokinase: UP12_11250.
2) alpha-D-Glucose 6-phosphate => D-Glucose 1-phosphate. D-Glucose 1-phosphate <=> alpha-D-Glucose 6-phosphate (R00959, EC 5.4.2.2). Catalysed by phosphoglucomutase: UP12_04805.
3) D-Glucose 1-phosphate => UDP-glucose. UTP + D-Glucose 1-phosphate <=> Diphosphate + UDP-glucose (R00289, EC 2.7.7.9). Catalysed by UTP--glucose-1-phosphate uridylyltransferase: UP12_16700.

UDP-Gal biosynthesis, Gal => UDP-Gal (module M00554, complete in this genome)
1) alpha-D-Galactose => alpha-D-Galactose 1-phosphate. ATP + alpha-D-Galactose <=> ADP + alpha-D-Galactose 1-phosphate (R01092, EC 2.7.1.6). Catalysed by galactokinase: UP12_17835.
2) alpha-D-Galactose 1-phosphate => UDP-alpha-D-galactose. UDP-glucose + alpha-D-Galactose 1-phosphate <=> D-Glucose 1-phosphate + UDP-alpha-D-galactose (R00955, EC 2.7.7.12). Catalysed by UDPglucose--hexose-1-phosphate uridylyltransferase: UP12_17825.

CDP-Abe biosynthesis, Glc-1P => CDP-Abe (module M01030, partly present)
1) D-Glucose 1-phosphate => CDP-glucose. CTP + D-Glucose 1-phosphate <=> Diphosphate + CDP-glucose (R00956, EC 2.7.7.33). Catalysed by glucose-1-phosphate cytidylyltransferase: UP12_03715.
2) CDP-glucose => CDP-4-dehydro-6-deoxy-D-glucose. CDP-glucose <=> CDP-4-dehydro-6-deoxy-D-glucose + H2O (R02426, EC 4.2.1.45). Catalysed by CDP-glucose 4,6-dehydratase: UP12_03720.
3) CDP-4-dehydro-6-deoxy-D-glucose => CDP-4-dehydro-3,6-dideoxy-D-glucose. Reaction R03391 or R03392. No gene is listed for this step.
4) CDP-4-dehydro-3,6-dideoxy-D-glucose => CDP-abequose. Reaction R08711. No gene is listed for this step.

Further reactions
  D-Fructose 6-phosphate <=> D-Mannose 6-phosphate. D-Mannose 6-phosphate <=> D-Fructose 6-phosphate (R00772, EC 5.3.1.8). Catalysed by mannose-6-phosphate isomerase: UP12_16750.
  dTDP-4-amino-4,6-dideoxy-D-galactose => dTDP-4-acetamido-4,6-dideoxy-alpha-D-galactose. Acetyl-CoA + dTDP-4-amino-4,6-dideoxy-D-galactose <=> CoA + dTDP-4-acetamido-4,6-dideoxy-alpha-D-galactose (R10142, EC 2.3.1.210). Catalysed by dTDP-4-amino-4,6-dideoxy-D-galactose acyltransferase: UP12_17670.
  UDP-glucose => UDP-glucuronate. UDP-glucose + H2O + 2 NAD+ <=> UDP-glucuronate + 2 NADH + 2 H+ (R00286, EC 1.1.1.22). Catalysed by UDPglucose 6-dehydrogenase: UP12_16650, UP12_16950.
  UDP-N-acetyl-alpha-D-glucosamine <=> UDP-N-acetyl-D-mannosamine (R00420, EC 5.1.3.14). Catalysed by UDP-N-acetylglucosamine 2-epimerase (non-hydrolysing): UP12_16695.
  UDP-glucose <=> UDP-alpha-D-galactose (R00291, EC 5.1.3.2). Catalysed by UDP-glucose 4-epimerase: UP12_16645, UP12_17830.
  alpha-D-Glucose 6-phosphate <=> D-Fructose 6-phosphate (R13199, EC 5.3.1.9). Catalysed by glucose-6-phosphate isomerase: UP12_14790.
  D-Fructose => D-Fructose 6-phosphate. ATP + D-Fructose <=> ADP + D-Fructose 6-phosphate (R00760, EC 2.7.1.4). Catalysed by fructokinase: UP12_01410, UP12_15690.

Modules complete in this genome
  UDP-Glc biosynthesis, Glc => UDP-Glc (M00549)
  UDP-Gal biosynthesis, Gal => UDP-Gal (M00554)
  dTDP-L-Rha biosynthesis, Glc-1P => dTDP-L-Rha (M00793)
  UDP-GlcNAc biosynthesis, prokaryotes, Fru-6P => UDP-GlcNAc (M00909)
  UDP-MurNAc biosynthesis, Fru-6P => UDP-MurNAc (M00995)
